One subsystem of ecModel_batch (SysBioChalmers/EnzymeConstrained_humanModels), a genome-scale metabolic model of Homo sapiens: 90 reactions and 31 genes.

1. HMR_4089, EC 1.1.1.38, 1.1.1.40
   malate + NADP+ → CO2 + H+ + NADPH + pyruvate  (cytosol)
   Genes: RWDD2A

2. (reversible) (No1)
   H+ [cytosol] + NADH [cytosol] + pyruvate [cytosol] + 1.8519e-07 prot_Q86WU2 [extracellular] → D-lactate [cytosol] + NAD+ [cytosol]
   Genes: LDHD

3. (arm)
   D-lactate [cytosol] + 2 ferricytochrome C [mitochondria] → pmet_HMR_3859 [cytosol]
   Genes: LDHD or CYB5D1

4. (No1)
   pmet_HMR_3859 [cytosol] + 1.8519e-07 prot_Q86WU2 [extracellular] → 2 ferrocytochrome C [mitochondria] + 2 H+ [cytosol] + pyruvate [cytosol]
   Genes: LDHD

5. (No2)
   pmet_HMR_3859 [cytosol] + 1.8519e-07 prot_Q6P9G0 [extracellular] → 2 ferrocytochrome C [mitochondria] + 2 H+ [cytosol] + pyruvate [cytosol]
   Genes: CYB5D1

6. (No1)
   D-lactate [cytosol] + NAD+ [cytosol] + 1.8519e-07 prot_Q86WU2 [extracellular] → H+ [cytosol] + NADH [cytosol] + pyruvate [cytosol]
   Genes: LDHD

7. (arm)
   acetaldehyde + H2O + NAD+ → pmet_HMR_1568  (cytosol)
   Genes: ALDH3B1 or ALDH3A1

8. (No1)
   6.132e-06 prot_P43353 [extracellular] + pmet_HMR_1568 [cytosol] → acetate [cytosol] + H+ [cytosol] + NADH [cytosol]
   Genes: ALDH3B1

9. (No2)
   6.132e-06 prot_P30838 [extracellular] + pmet_HMR_1568 [cytosol] → acetate [cytosol] + H+ [cytosol] + NADH [cytosol]
   Genes: ALDH3A1

10. (No1)
   malate [mitochondria] + NAD+ [mitochondria] + 5.0505e-06 prot_P23368 [extracellular] → CO2 [mitochondria] + H+ [mitochondria] + NADH [mitochondria] + pyruvate [mitochondria]
   Genes: ME2

11. (No1)
   ATP [mitochondria] + H+ [mitochondria] + HCO3- [mitochondria] + pyruvate [mitochondria] + 0.00099206 prot_P11498 [extracellular] → ADP [mitochondria] + OAA [mitochondria] + Pi [mitochondria]
   Genes: PC

12. (No1)
   GTP [mitochondria] + OAA [mitochondria] + 5.144e-06 prot_Q16822 [extracellular] → CO2 [mitochondria] + GDP [mitochondria] + PEP [mitochondria]
   Genes: PCK2

13. (No1)
   H+ [mitochondria] + NADH [mitochondria] + pyruvate [mitochondria] + 1.0046e-06 prot_P00338 [extracellular] → L-lactate [mitochondria] + NAD+ [mitochondria]
   Genes: LDHA

14. (reversible) (No1)
   L-lactate [mitochondria] + NAD+ [mitochondria] + 4.6296e-06 prot_P00338 [extracellular] → H+ [mitochondria] + NADH [mitochondria] + pyruvate [mitochondria]
   Genes: LDHA

15. (No1)
   malate [mitochondria] + NADP+ [mitochondria] + 5.0505e-06 prot_P23368 [extracellular] → CO2 [mitochondria] + H+ [mitochondria] + NADPH [mitochondria] + pyruvate [mitochondria]
   Genes: ME2

16. (arm)
   CDP + PEP → pmet_HMR_4193  (cytosol)
   Genes: PKM or PKLR

17. (No1)
   2.3501e-07 prot_P14618 [extracellular] + pmet_HMR_4193 [cytosol] → CTP [cytosol] + pyruvate [cytosol]
   Genes: PKM

18. (No2)
   2.3501e-07 prot_P30613 [extracellular] + pmet_HMR_4193 [cytosol] → CTP [cytosol] + pyruvate [cytosol]
   Genes: PKLR

19. (arm)
   H2O + lactaldehyde + NAD+ → pmet_HMR_8506  (mitochondria)
   Genes: ALDH3A2 or ALDH2 or ALDH1B1 or ALDH9A1 or ALDH7A1

20. (No1)
   7.9365e-05 prot_P51648 [extracellular] + pmet_HMR_8506 [mitochondria] → H+ [mitochondria] + L-lactate [mitochondria] + NADH [mitochondria]
   Genes: ALDH3A2

21. (No2)
   7.9365e-05 prot_P05091 [extracellular] + pmet_HMR_8506 [mitochondria] → H+ [mitochondria] + L-lactate [mitochondria] + NADH [mitochondria]
   Genes: ALDH2

22. (No3)
   7.9365e-05 prot_P30837 [extracellular] + pmet_HMR_8506 [mitochondria] → H+ [mitochondria] + L-lactate [mitochondria] + NADH [mitochondria]
   Genes: ALDH1B1

23. (No4)
   7.9365e-05 prot_P49189 [extracellular] + pmet_HMR_8506 [mitochondria] → H+ [mitochondria] + L-lactate [mitochondria] + NADH [mitochondria]
   Genes: ALDH9A1

24. (No5)
   7.9365e-05 prot_P49419 [extracellular] + pmet_HMR_8506 [mitochondria] → H+ [mitochondria] + L-lactate [mitochondria] + NADH [mitochondria]
   Genes: ALDH7A1

25. (arm)
   (R)-S-lactoylglutathione + H2O → pmet_HMR_8511  (mitochondria)
   Genes: HAGH or HAGHL

26. (No1)
   1.5964e-07 prot_Q16775 [extracellular] + pmet_HMR_8511 [mitochondria] → D-lactate [mitochondria] + GSH [mitochondria]
   Genes: HAGH

27. (No2)
   1.5964e-07 prot_Q6PII5 [extracellular] + pmet_HMR_8511 [mitochondria] → D-lactate [mitochondria] + GSH [mitochondria]
   Genes: HAGHL

28. (No1)
   DHAP [cytosol] + 4.085e-05 prot_Q13825 [extracellular] → methylglyoxal [cytosol] + Pi [cytosol]
   Genes: AUH

29. (arm)
   GSH + methylglyoxal → pmet_HMR_3853  (cytosol)
   Genes: GLO1 or GLOD4

30. (No1)
   pmet_HMR_3853 [cytosol] + 2.4582e-07 prot_Q04760 [extracellular] → (R)-S-lactoylglutathione [cytosol]
   Genes: GLO1

31. (arm)
   (R)-S-lactoylglutathione + H2O → pmet_HMR_3857  (cytosol)
   Genes: HAGH or HAGHL

32. (No1)
   pmet_HMR_3857 [cytosol] + 1.5964e-07 prot_Q16775 [extracellular] → D-lactate [cytosol] + GSH [cytosol]
   Genes: HAGH

33. (reversible) (arm)
   D-lactaldehyde + GSH + NAD+ → pmet_HMR_8502_REV  (cytosol)
   Genes: ADHFE1 or ADH6 or ADH5 or ADH4

34. (reversible) (No1)
   0.0064977 prot_Q8IWW8 [extracellular] + pmet_HMR_8502_REV [cytosol] → (R)-S-lactoylglutathione [cytosol] + H+ [cytosol] + NADH [cytosol]
   Genes: ADHFE1

35. (arm)
   (R)-S-lactoylglutathione + H+ + NADH → pmet_HMR_8502  (cytosol)
   Genes: ADHFE1 or ADH6 or ADH5 or ADH4

36. (No1)
   0.0064977 prot_Q8IWW8 [extracellular] + pmet_HMR_8502 [cytosol] → D-lactaldehyde [cytosol] + GSH [cytosol] + NAD+ [cytosol]
   Genes: ADHFE1

37. (arm)
   D-lactaldehyde + H2O + NAD+ → pmet_HMR_8504  (cytosol)
   Genes: ALDH3A2 or ALDH2 or ALDH1B1 or ALDH9A1 or ALDH7A1

38. (No1)
   7.9365e-05 prot_P51648 [extracellular] + pmet_HMR_8504 [cytosol] → D-lactate [cytosol] + H+ [cytosol] + NADH [cytosol]
   Genes: ALDH3A2

39. (No2)
   7.9365e-05 prot_P05091 [extracellular] + pmet_HMR_8504 [cytosol] → D-lactate [cytosol] + H+ [cytosol] + NADH [cytosol]
   Genes: ALDH2

40. (No3)
   7.9365e-05 prot_P30837 [extracellular] + pmet_HMR_8504 [cytosol] → D-lactate [cytosol] + H+ [cytosol] + NADH [cytosol]
   Genes: ALDH1B1

41. (No4)
   7.9365e-05 prot_P49189 [extracellular] + pmet_HMR_8504 [cytosol] → D-lactate [cytosol] + H+ [cytosol] + NADH [cytosol]
   Genes: ALDH9A1

42. (No5)
   7.9365e-05 prot_P49419 [extracellular] + pmet_HMR_8504 [cytosol] → D-lactate [cytosol] + H+ [cytosol] + NADH [cytosol]
   Genes: ALDH7A1

43. (arm)
   D-lactaldehyde + H+ + NADPH → pmet_HMR_8509  (cytosol)
   Genes: AKR7A2 or AKR1B1 or AKR1A1

44. (No1)
   1.5518e-06 prot_O43488 [extracellular] + pmet_HMR_8509 [cytosol] → NADP+ [cytosol] + propane-1,2-diol [cytosol]
   Genes: AKR7A2

45. (arm)
   NAD+ + propane-1,2-diol → pmet_HMR_8507  (cytosol)
   Genes: ADHFE1 or ADH6 or PTGR3 or ADH5 or ADH4

46. (No1)
   0.0064977 prot_Q8IWW8 [extracellular] + pmet_HMR_8507 [cytosol] → D-lactaldehyde [cytosol] + H+ [cytosol] + NADH [cytosol]
   Genes: ADHFE1

47. (No2)
   0.00038742 prot_P28332 [extracellular] + pmet_HMR_8507 [cytosol] → D-lactaldehyde [cytosol] + H+ [cytosol] + NADH [cytosol]
   Genes: ADH6

48. (No3)
   0.00057249 prot_Q8N4Q0 [extracellular] + pmet_HMR_8507 [cytosol] → D-lactaldehyde [cytosol] + H+ [cytosol] + NADH [cytosol]
   Genes: PTGR3

49. (No4)
   1.5288e-07 prot_P11766 [extracellular] + pmet_HMR_8507 [cytosol] → D-lactaldehyde [cytosol] + H+ [cytosol] + NADH [cytosol]
   Genes: ADH5

50. (No5)
   0.00038742 prot_P08319 [extracellular] + pmet_HMR_8507 [cytosol] → D-lactaldehyde [cytosol] + H+ [cytosol] + NADH [cytosol]
   Genes: ADH4

51. (arm)
   NAD+ + propane-1,2-diol → pmet_HMR_8508  (cytosol)
   Genes: ADHFE1 or ADH6 or PTGR3 or ADH5 or ADH4

52. (No1)
   0.0064977 prot_Q8IWW8 [extracellular] + pmet_HMR_8508 [cytosol] → H+ [cytosol] + lactaldehyde [cytosol] + NADH [cytosol]
   Genes: ADHFE1

53. (arm)
   H+ + lactaldehyde + NADPH → pmet_HMR_3855  (cytosol)
   Genes: AKR1B1 or AKR1B10

54. (No1)
   1.9425e-06 prot_P15121 [extracellular] + pmet_HMR_3855 [cytosol] → NADP+ [cytosol] + propane-1,2-diol [cytosol]
   Genes: AKR1B1

55. (No2)
   1.5518e-06 prot_O60218 [extracellular] + pmet_HMR_3855 [cytosol] → NADP+ [cytosol] + propane-1,2-diol [cytosol]
   Genes: AKR1B10

56. (arm)
   H2O + lactaldehyde + NAD+ → pmet_HMR_8503  (cytosol)
   Genes: ALDH3B1 or ALDH3A2 or ALDH3A1 or ALDH9A1 or ALDH7A1

57. (No1)
   6.132e-06 prot_P43353 [extracellular] + pmet_HMR_8503 [cytosol] → H+ [cytosol] + L-lactate [cytosol] + NADH [cytosol]
   Genes: ALDH3B1

58. (arm)
   2 ferricytochrome C [mitochondria] + L-lactate [cytosol] → pmet_HMR_8514 [mitochondria]
   Genes: LDHD or CYB5D1

59. (No1)
   0.0023803 prot_Q86WU2 [extracellular] + pmet_HMR_8514 [mitochondria] → 2 ferrocytochrome C [mitochondria] + 2 H+ [cytosol] + pyruvate [cytosol]
   Genes: LDHD

60. (No2)
   0.0023803 prot_Q6P9G0 [extracellular] + pmet_HMR_8514 [mitochondria] → 2 ferrocytochrome C [mitochondria] + 2 H+ [cytosol] + pyruvate [cytosol]
   Genes: CYB5D1

61. (No2)
   7.9365e-05 prot_P51648 [extracellular] + pmet_HMR_8503 [cytosol] → H+ [cytosol] + L-lactate [cytosol] + NADH [cytosol]
   Genes: ALDH3A2

62. (No3)
   6.132e-06 prot_P30838 [extracellular] + pmet_HMR_8503 [cytosol] → H+ [cytosol] + L-lactate [cytosol] + NADH [cytosol]
   Genes: ALDH3A1

63. (No4)
   7.9365e-05 prot_P49189 [extracellular] + pmet_HMR_8503 [cytosol] → H+ [cytosol] + L-lactate [cytosol] + NADH [cytosol]
   Genes: ALDH9A1

64. (No5)
   7.9365e-05 prot_P49419 [extracellular] + pmet_HMR_8503 [cytosol] → H+ [cytosol] + L-lactate [cytosol] + NADH [cytosol]
   Genes: ALDH7A1

65. (No2)
   0.00038742 prot_P28332 [extracellular] + pmet_HMR_8508 [cytosol] → H+ [cytosol] + lactaldehyde [cytosol] + NADH [cytosol]
   Genes: ADH6

66. (No3)
   0.00057249 prot_Q8N4Q0 [extracellular] + pmet_HMR_8508 [cytosol] → H+ [cytosol] + lactaldehyde [cytosol] + NADH [cytosol]
   Genes: PTGR3

67. (No4)
   1.5288e-07 prot_P11766 [extracellular] + pmet_HMR_8508 [cytosol] → H+ [cytosol] + lactaldehyde [cytosol] + NADH [cytosol]
   Genes: ADH5

68. (No5)
   0.00038742 prot_P08319 [extracellular] + pmet_HMR_8508 [cytosol] → H+ [cytosol] + lactaldehyde [cytosol] + NADH [cytosol]
   Genes: ADH4

69. (No2)
   1.9425e-06 prot_P15121 [extracellular] + pmet_HMR_8509 [cytosol] → NADP+ [cytosol] + propane-1,2-diol [cytosol]
   Genes: AKR1B1

70. (No3)
   2.0276e-05 prot_P14550 [extracellular] + pmet_HMR_8509 [cytosol] → NADP+ [cytosol] + propane-1,2-diol [cytosol]
   Genes: AKR1A1

71. (No2)
   3.1281e-05 prot_P28332 [extracellular] + pmet_HMR_8502 [cytosol] → D-lactaldehyde [cytosol] + GSH [cytosol] + NAD+ [cytosol]
   Genes: ADH6

72. (No3)
   5.4466e-07 prot_P11766 [extracellular] + pmet_HMR_8502 [cytosol] → D-lactaldehyde [cytosol] + GSH [cytosol] + NAD+ [cytosol]
   Genes: ADH5

73. (No4)
   3.1281e-05 prot_P08319 [extracellular] + pmet_HMR_8502 [cytosol] → D-lactaldehyde [cytosol] + GSH [cytosol] + NAD+ [cytosol]
   Genes: ADH4

74. (reversible) (No2)
   0.00038742 prot_P28332 [extracellular] + pmet_HMR_8502_REV [cytosol] → (R)-S-lactoylglutathione [cytosol] + H+ [cytosol] + NADH [cytosol]
   Genes: ADH6

75. (reversible) (No3)
   1.5288e-07 prot_P11766 [extracellular] + pmet_HMR_8502_REV [cytosol] → (R)-S-lactoylglutathione [cytosol] + H+ [cytosol] + NADH [cytosol]
   Genes: ADH5

76. (reversible) (No4)
   0.00038742 prot_P08319 [extracellular] + pmet_HMR_8502_REV [cytosol] → (R)-S-lactoylglutathione [cytosol] + H+ [cytosol] + NADH [cytosol]
   Genes: ADH4

77. (No2)
   pmet_HMR_3857 [cytosol] + 1.5964e-07 prot_Q6PII5 [extracellular] → D-lactate [cytosol] + GSH [cytosol]
   Genes: HAGHL

78. (No2)
   pmet_HMR_3853 [cytosol] + 2.4582e-07 prot_Q9HC38 [extracellular] → (R)-S-lactoylglutathione [cytosol]
   Genes: GLOD4

79. (arm)
   H+ + methylglyoxal + NADH → pmet_HMR_3854  (cytosol)
   Genes: AKR1B1 or AKR1B10

80. (No1)
   0.00064599 prot_P15121 [extracellular] + pmet_HMR_3854 [cytosol] → lactaldehyde [cytosol] + NAD+ [cytosol]
   Genes: AKR1B1

81. (No2)
   5.4466e-07 prot_O60218 [extracellular] + pmet_HMR_3854 [cytosol] → lactaldehyde [cytosol] + NAD+ [cytosol]
   Genes: AKR1B10

82. (arm)
   H+ + methylglyoxal + NADPH → pmet_HMR_8497  (cytosol)
   Genes: AKR7A2 or AKR1B1 or AKR1A1

83. (No1)
   1.5518e-06 prot_O43488 [extracellular] + pmet_HMR_8497 [cytosol] → hydroxyacetone [cytosol] + NADP+ [cytosol]
   Genes: AKR7A2

84. (arm)
   H+ + hydroxyacetone + NADPH → pmet_HMR_8500  (cytosol)
   Genes: AKR7A2 or AKR1B1 or AKR1A1

85. (No1)
   1.5518e-06 prot_O43488 [extracellular] + pmet_HMR_8500 [cytosol] → NADP+ [cytosol] + propane-1,2-diol [cytosol]
   Genes: AKR7A2

86. (No2)
   1.9425e-06 prot_P15121 [extracellular] + pmet_HMR_8500 [cytosol] → NADP+ [cytosol] + propane-1,2-diol [cytosol]
   Genes: AKR1B1

87. (No3)
   4.2735e-05 prot_P14550 [extracellular] + pmet_HMR_8500 [cytosol] → NADP+ [cytosol] + propane-1,2-diol [cytosol]
   Genes: AKR1A1

88. (No2)
   0.00064599 prot_P15121 [extracellular] + pmet_HMR_8497 [cytosol] → hydroxyacetone [cytosol] + NADP+ [cytosol]
   Genes: AKR1B1

89. (No3)
   4.2735e-05 prot_P14550 [extracellular] + pmet_HMR_8497 [cytosol] → hydroxyacetone [cytosol] + NADP+ [cytosol]
   Genes: AKR1A1

90. (No1)
   H+ [cytosol] + methylglyoxal [cytosol] + NADPH [cytosol] + 3.3029e-06 prot_Q9UBQ7 [extracellular] → D-lactaldehyde [cytosol] + NADP+ [cytosol]
   Genes: GRHPR

Genes: RWDD2A, ALDH3B1, ALDH3A1, GLO1, GLOD4, AKR1B1, AKR1B10, HAGH, HAGHL, LDHD, CYB5D1, ME2, PCK2, PC, PKM, PKLR, AKR7A2, AKR1A1, GRHPR, ADHFE1, ADH6, ADH5, ADH4, ALDH3A2, ALDH9A1, ALDH7A1, ALDH2, ALDH1B1, PTGR3, AUH, LDHA

Subsystem: Pyruvate metabolism